# Metabolic pathways - Chelatococcus daeguensis (part 8 of 8)
KEGG pathway cdq01100
Organism: Chelatococcus daeguensis (Prokaryotes > Bacteria > Alphaproteobacteria > Chelatococcus)
The steps and any description are KEGG's general ones. This genome's genes are matched to them by orthology.

[Further reactions]
- (R)-2,3-Dihydroxypropane-1-sulfonate <=> (2R)-3-Sulfolactate. (R)-2,3-Dihydroxypropane-1-sulfonate + 2 NAD+ + H2O <=> (2R)-3-Sulfolactate + 2 NADH + 2 H+ (R09545, EC 1.1.1.308). Catalysed by sulfopropanediol 3-dehydrogenase: BOQ54_05175.
- Nitroalkane <=> Nitrite. Ethylnitronate + Oxygen + Reduced FMN <=> Acetaldehyde + Nitrite + FMN + H2O (R00025, EC 1.13.12.16). Catalysed by nitronate monooxygenase: BOQ54_00585.
- (R)-Malate <=> Pyruvate. (R)-Malate + NAD+ <=> Pyruvate + CO2 + NADH + H+ (R00215, EC 1.1.1.83). Catalysed by tartrate dehydrogenase/decarboxylase / D-malate dehydrogenase: BOQ54_16920.
- 4-Hydroxy-2-oxoglutarate <=> Glyoxylate. 4-Hydroxy-2-oxoglutarate <=> Pyruvate + Glyoxylate (R00470, EC 4.1.3.42). Catalysed by 2-dehydro-3-deoxyphosphogluconate aldolase / (4S)-4-hydroxy-2-oxoglutarate aldolase: BOQ54_09870.
- L-Asparagine <=> L-Aspartate. L-Asparagine + H2O <=> L-Aspartate + Ammonia (R00485, EC 3.5.1.1). Catalysed by L-asparaginase / beta-aspartyl-peptidase: BOQ54_15580.
- L-Asparagine <=> L-Aspartate. ATP + L-Aspartate + L-Glutamine + H2O <=> AMP + Diphosphate + L-Asparagine + L-Glutamate (R00578, EC 6.3.5.4). Catalysed by asparagine synthase (glutamine-hydrolysing): BOQ54_12840.
- ITP <=> IMP. ITP + H2O <=> IMP + Diphosphate (R00720, EC 3.6.1.66). Catalysed by XTP/dITP diphosphohydrolase: BOQ54_16775; nucleoside triphosphate diphosphatase: BOQ54_09465.
- ITP <=> IDP. ATP + IDP <=> ADP + ITP (R00722, EC 2.7.4.6). Catalysed by nucleoside-diphosphate kinase: BOQ54_10530.
- Ethanol <=> Acetaldehyde. Ethanol + NAD+ <=> Acetaldehyde + NADH + H+ (R00754, EC 1.1.1.1). Catalysed by S-(hydroxymethyl)glutathione dehydrogenase / alcohol dehydrogenase: BOQ54_19045; alcohol dehydrogenase, propanol-preferring: BOQ54_08710.
- D-Sorbitol <=> D-Fructose. D-Sorbitol + NAD+ <=> D-Fructose + NADH + H+ (R00875, EC 1.1.1.14). Catalysed by L-iditol 2-dehydrogenase: BOQ54_15250.
- D-Ribose <=> D-Ribose 5-phosphate. ATP + D-Ribose <=> ADP + D-Ribose 5-phosphate (R01051, EC 2.7.1.15). Catalysed by ribokinase: BOQ54_16055.
- O-Acetyl-L-homoserine <=> L-Homocysteine. O-Acetyl-L-homoserine + Hydrogen sulfide <=> L-Homocysteine + Acetate (R01287, EC 2.5.1.49). Catalysed by O-acetylhomoserine (thiol)-lyase: BOQ54_08280, BOQ54_08285.
- Acyl-[acyl-carrier protein] <=> trans-2,3-Dehydroacyl-[acyl-carrier protein]. Acyl-[acyl-carrier protein] + NADP+ <=> trans-2,3-Dehydroacyl-[acyl-carrier protein] + NADPH + H+ (R01404, EC 1.3.1.10). Catalysed by enoyl-[acyl-carrier protein] reductase I: BOQ54_00205, BOQ54_06175.
- 5-Methylcytosine <=> Thymine. 5-Methylcytosine + H2O <=> Thymine + Ammonia (R01411, EC 3.5.4.1). Catalysed by cytosine/creatinine deaminase: BOQ54_14620.
- D-Xylose <=> D-Xylonolactone. D-Xylose + NAD+ <=> D-Xylonolactone + NADH + H+ (R01429, EC 1.1.1.175). Catalysed by D-xylose 1-dehydrogenase: BOQ54_07480, BOQ54_18295.
- D-Xylonate <=> 2-Dehydro-3-deoxy-D-xylonate. D-Xylonate <=> 2-Dehydro-3-deoxy-D-xylonate + H2O (R02429, EC 4.2.1.82). Catalysed by xylonate dehydratase: BOQ54_14695.
- Cob(I)alamin <=> Cobamide coenzyme. ATP + Cob(I)alamin <=> Triphosphate + Cobamide coenzyme (R01492, EC 2.5.1.17). Catalysed by cob(I)alamin adenosyltransferase: BOQ54_04315; cob(I)alamin adenosyltransferase: BOQ54_00275.
- Deoxycytidine <=> dCMP. dCMP + H2O <=> Deoxycytidine + Orthophosphate (R01664, EC 3.1.3.5, 3.1.3.89). Catalysed by 5'/3'-nucleotidase: BOQ54_03580, BOQ54_10360; 5'-nucleotidase: BOQ54_06110; 5'-nucleotidase / UDP-sugar diphosphatase: BOQ54_14165.
- Pyridoxal <=> Pyridoxamine. Pyridoxamine + H2O + Oxygen <=> Pyridoxal + Ammonia + Hydrogen peroxide (R01710, EC 1.4.3.5). Catalysed by pyridoxamine 5'-phosphate oxidase: BOQ54_06160.
- Pyridoxal <=> Pyridoxine. Pyridoxine + Oxygen <=> Pyridoxal + Hydrogen peroxide (R01711, EC 1.4.3.5). Catalysed by pyridoxamine 5'-phosphate oxidase: BOQ54_06160.
- (R)-S-Lactoylglutathione <=> (R)-Lactate. (R)-S-Lactoylglutathione + H2O <=> Glutathione + (R)-Lactate (R01736, EC 3.1.2.6). Catalysed by hydroxyacylglutathione hydrolase: BOQ54_00670.
- O-Acetyl-L-homoserine <=> L-Homoserine. Acetyl-CoA + L-Homoserine <=> CoA + O-Acetyl-L-homoserine (R01776, EC 2.3.1.31). Catalysed by homoserine O-acetyltransferase/O-succinyltransferase: BOQ54_02850.
- D-Glucosamine <=> D-Glucosamine 6-phosphate. ATP + D-Glucosamine <=> ADP + D-Glucosamine 6-phosphate (R01961, EC 2.7.1.8). Catalysed by glucosamine kinase: BOQ54_12300.
- O-Acetyl-L-homoserine <=> L-Homocysteine. O-Acetyl-L-homoserine + Thiosulfate + Thioredoxin + H+ <=> L-Homocysteine + Sulfite + Thioredoxin disulfide + Acetate (R02026). Catalysed by cystathionine gamma-synthase: BOQ54_02785; O-acetylhomoserine (thiol)-lyase: BOQ54_08280, BOQ54_08285.
- Imidazole-4-acetaldehyde <=> Imidazole-4-acetate. Imidazole-4-acetaldehyde + NAD+ + H2O <=> Imidazole-4-acetate + NADH + H+ (R04065, EC 1.2.1.3). Catalysed by aldehyde dehydrogenase (NAD+): BOQ54_10980, BOQ54_17310, BOQ54_17645.
- Nicotinamide-beta-riboside <=> Nicotinamide. Nicotinamide-beta-riboside + Orthophosphate <=> Nicotinamide + alpha-D-Ribose 1-phosphate (R02294, EC 2.4.2.1). Catalysed by purine-nucleoside phosphorylase: BOQ54_16465.
- Nicotinamide-beta-riboside <=> Nicotinamide D-ribonucleotide. Nicotinamide D-ribonucleotide + H2O <=> Nicotinamide-beta-riboside + Orthophosphate (R02323, EC 3.1.3.5). Catalysed by 5'/3'-nucleotidase: BOQ54_03580, BOQ54_10360; 5'-nucleotidase / UDP-sugar diphosphatase: BOQ54_14165.
- Nicotinamide D-ribonucleotide <=> NAD+. NAD+ + H2O <=> AMP + Nicotinamide D-ribonucleotide (R00103, EC 3.6.1.22, 3.6.1.9). Catalysed by NAD+ diphosphatase: BOQ54_16130; nucleoside triphosphate diphosphatase: BOQ54_09465.
- Nicotinamide D-ribonucleotide <=> NAD+. ATP + Nicotinamide D-ribonucleotide <=> Diphosphate + NAD+ (R00137, EC 2.7.7.18). Catalysed by nicotinate-nucleotide adenylyltransferase: BOQ54_04005.
- Nicotinamide D-ribonucleotide <=> Nicotinate D-ribonucleotide. Nicotinamide D-ribonucleotide + H2O <=> Nicotinate D-ribonucleotide + Ammonia (R02322, EC 3.5.1.42). Catalysed by nicotinamide-nucleotide amidase: BOQ54_09420.
- L-Rhamnose <=> L-Rhamnulose (R02437, EC 5.3.1.14). Catalysed by L-rhamnose isomerase / sugar isomerase: BOQ54_10165.
- 2-Dehydro-3-deoxy-L-rhamnonate <=> 2,4-Diketo-3-deoxy-L-fuconate. 2-Dehydro-3-deoxy-L-rhamnonate + NAD+ <=> 2,4-Diketo-3-deoxy-L-fuconate + NADH + H+ (R11339, EC 1.1.1.401). Catalysed by 2-dehydro-3-deoxy-L-rhamnonate dehydrogenase (NAD+): BOQ54_01270, BOQ54_04120.
- Deoxycytidine <=> Deoxyuridine. Deoxycytidine + H2O <=> Deoxyuridine + Ammonia (R02485, EC 3.5.4.5). Catalysed by cytidine deaminase: BOQ54_16470.
- Deoxyuridine <=> dUMP. dUMP + H2O <=> Deoxyuridine + Orthophosphate (R02102, EC 3.1.3.5, 3.1.3.89). Catalysed by 5'/3'-nucleotidase: BOQ54_03580, BOQ54_10360; 5'-nucleotidase: BOQ54_06110; 5'-nucleotidase / UDP-sugar diphosphatase: BOQ54_14165.
- Deoxyuridine <=> Uracil. Deoxyuridine + Orthophosphate <=> Uracil + 2-Deoxy-D-ribose 1-phosphate (R02484, EC 2.4.2.4, 2.4.2.1). Catalysed by thymidine phosphorylase: BOQ54_16010; purine-nucleoside phosphorylase: BOQ54_16465.
- (R)-Lactaldehyde <=> Methylglyoxal. (R)-Lactaldehyde + NAD+ <=> Methylglyoxal + NADH + H+ (R02527, EC 1.1.1.79). Catalysed by glyoxylate/hydroxypyruvate reductase: BOQ54_16015, BOQ54_16905.
- (R)-S-Lactoylglutathione <=> Methylglyoxal. (R)-S-Lactoylglutathione <=> Glutathione + Methylglyoxal (R02530, EC 4.4.1.5). Catalysed by lactoylglutathione lyase: BOQ54_02900, BOQ54_06700.
- beta-D-Fructose 6-phosphate <=> alpha-D-Glucose 6-phosphate. alpha-D-Glucose 6-phosphate <=> beta-D-Fructose 6-phosphate (R02740, EC 5.3.1.9). Catalysed by glucose-6-phosphate isomerase: BOQ54_05375.
- 2-Deoxy-D-ribose 1-phosphate <=> 2-Deoxy-D-ribose 5-phosphate (R02749, EC 5.4.2.7). Catalysed by phosphopentomutase: BOQ54_16080.
- 2-Deoxy-D-ribose 5-phosphate <=> D-Glyceraldehyde 3-phosphate. 2-Deoxy-D-ribose 5-phosphate <=> D-Glyceraldehyde 3-phosphate + Acetaldehyde (R01066, EC 4.1.2.4). Catalysed by deoxyribose-phosphate aldolase: BOQ54_05080.
- 2-Deoxy-D-ribose 5-phosphate <=> Deoxyribose. 2-Deoxy-D-ribose 5-phosphate + ADP <=> Deoxyribose + ATP (R02750, EC 2.7.1.15). Catalysed by ribokinase: BOQ54_16055.
- 3-Oxoacyl-[acyl-carrier protein] <=> (3R)-3-Hydroxyacyl-[acyl-carrier protein]. (3R)-3-Hydroxyacyl-[acyl-carrier protein] + NADP+ <=> 3-Oxoacyl-[acyl-carrier protein] + NADPH + H+ (R02767, EC 1.1.1.100). Catalysed by 3-oxoacyl-[acyl-carrier protein] reductase: BOQ54_00380, BOQ54_02265, BOQ54_03570, BOQ54_07580, BOQ54_07845, BOQ54_12365, fabG, BOQ54_15475, BOQ54_15480.
- (3R)-3-Hydroxyacyl-[acyl-carrier protein] <=> trans-2,3-Dehydroacyl-[acyl-carrier protein]. (3R)-3-Hydroxyacyl-[acyl-carrier protein] <=> trans-2,3-Dehydroacyl-[acyl-carrier protein] + H2O (R10208, EC 4.2.1.59). Catalysed by 3-hydroxyacyl-[acyl-carrier protein] dehydratase / trans-2-decenoyl-[acyl-carrier protein] isomerase: BOQ54_00195; 3-hydroxyacyl-[acyl-carrier-protein] dehydratase: BOQ54_02280, BOQ54_09250.
- UDP-N-acetylmuramoyl-L-alanine <=> UDP-N-acetylmuramoyl-L-alanyl-D-glutamate. ATP + UDP-N-acetylmuramoyl-L-alanine + D-Glutamate <=> ADP + Orthophosphate + UDP-N-acetylmuramoyl-L-alanyl-D-glutamate (R02783, EC 6.3.2.9). Catalysed by UDP-N-acetylmuramoylalanine--D-glutamate ligase: murD (BOQ54_12675).
- UDP-N-acetylmuramoyl-L-alanyl-gamma-D-glutamyl-L-lysine <=> UDPMurNAc(oyl-L-Ala-D-gamma-Glu-L-Lys-D-Ala-D-Ala). ATP + UDP-N-acetylmuramoyl-L-alanyl-gamma-D-glutamyl-L-lysine + D-Alanyl-D-alanine <=> ADP + Orthophosphate + UDPMurNAc(oyl-L-Ala-D-gamma-Glu-L-Lys-D-Ala-D-Ala) (R04573, EC 6.3.2.10). Catalysed by UDP-N-acetylmuramoyl-tripeptide--D-alanyl-D-alanine ligase: BOQ54_12685.
- UDPMurNAc(oyl-L-Ala-D-gamma-Glu-L-Lys-D-Ala-D-Ala) <=> MurAc(oyl-L-Ala-D-gamma-Glu-L-Lys-D-Ala-D-Ala)-diphospho-undecaprenol. UDPMurNAc(oyl-L-Ala-D-gamma-Glu-L-Lys-D-Ala-D-Ala) + di-trans,poly-cis-Undecaprenyl phosphate <=> UMP + MurAc(oyl-L-Ala-D-gamma-Glu-L-Lys-D-Ala-D-Ala)-diphospho-undecaprenol (R05629, EC 2.7.8.13). Catalysed by phospho-N-acetylmuramoyl-pentapeptide-transferase: BOQ54_12680.
- MurAc(oyl-L-Ala-D-gamma-Glu-L-Lys-D-Ala-D-Ala)-diphospho-undecaprenol <=> Undecaprenyl-diphospho-N-acetylmuramoyl-(N-acetylglucosamine)-L-alanyl-gamma-D-glutamyl-L-lysyl-D-alanyl-D-alanine. MurAc(oyl-L-Ala-D-gamma-Glu-L-Lys-D-Ala-D-Ala)-diphospho-undecaprenol + UDP-N-acetyl-alpha-D-glucosamine <=> Undecaprenyl-diphospho-N-acetylmuramoyl-(N-acetylglucosamine)-L-alanyl-gamma-D-glutamyl-L-lysyl-D-alanyl-D-alanine + UDP (R05662, EC 2.4.1.227). Catalysed by UDP-N-acetylglucosamine--N-acetylmuramyl-(pentapeptide) pyrophosphoryl-undecaprenol N-acetylglucosamine transferase: BOQ54_12665.
- XTP <=> Xanthosine 5'-phosphate. XTP + H2O <=> Xanthosine 5'-phosphate + Diphosphate (R02720, EC 3.6.1.66). Catalysed by XTP/dITP diphosphohydrolase: BOQ54_16775.
- Pantetheine <=> Pantetheine 4'-phosphate. ATP + Pantetheine <=> ADP + Pantetheine 4'-phosphate (R02971, EC 2.7.1.33). Catalysed by type I pantothenate kinase: BOQ54_00840.
- UDP-N-acetylmuramoyl-L-alanine <=> UDP-N-acetylmuramate. ATP + UDP-N-acetylmuramate + L-Alanine <=> ADP + Orthophosphate + UDP-N-acetylmuramoyl-L-alanine (R03193, EC 6.3.2.8). Catalysed by UDP-N-acetylmuramate--alanine ligase: BOQ54_12660.
- O-Acetyl-L-homoserine <=> L-Cystathionine. O-Acetyl-L-homoserine + L-Cysteine <=> L-Cystathionine + Acetate (R03217, EC 2.5.1.48). Catalysed by cystathionine gamma-synthase: BOQ54_02785.
- 4-Trimethylammoniobutanal <=> 4-Trimethylammoniobutanoate. 4-Trimethylammoniobutanal + NAD+ + H2O <=> 4-Trimethylammoniobutanoate + NADH + H+ (R03283, EC 1.2.1.3). Catalysed by aldehyde dehydrogenase (NAD+): BOQ54_10980, BOQ54_17310, BOQ54_17645.
- 2-Carboxy-2,5-dihydro-5-oxofuran-2-acetate <=> 3-Carboxy-cis,cis-muconate (R03307, EC 5.5.1.2). Catalysed by 3-carboxy-cis,cis-muconate cycloisomerase: BOQ54_18985.
- 3-Carboxy-cis,cis-muconate <=> 3,4-Dihydroxybenzoate. 3,4-Dihydroxybenzoate + Oxygen <=> 3-Carboxy-cis,cis-muconate (R01631, EC 1.13.11.3). Catalysed by protocatechuate 3,4-dioxygenase, alpha subunit: BOQ54_18965; protocatechuate 3,4-dioxygenase, beta subunit: BOQ54_18960.
- 2-Carboxy-2,5-dihydro-5-oxofuran-2-acetate <=> 2-Oxo-2,3-dihydrofuran-5-acetate. 2-Carboxy-2,5-dihydro-5-oxofuran-2-acetate <=> 2-Oxo-2,3-dihydrofuran-5-acetate + CO2 (R03470, EC 4.1.1.44). Catalysed by 4-carboxymuconolactone decarboxylase: BOQ54_18955.
- 2',3'-Cyclic AMP <=> 3'-AMP. 2',3'-Cyclic AMP + H2O <=> 3'-AMP (R03537, EC 3.1.4.16). Catalysed by 2',3'-cyclic-nucleotide 2'-phosphodiesterase: BOQ54_13805.
- 3'-AMP <=> Adenosine. 3'-AMP + H2O <=> Adenosine + Orthophosphate (R01562, EC 3.1.3.6). Catalysed by 5'/3'-nucleotidase: BOQ54_03580, BOQ54_10360.
- 2',3'-Cyclic UMP <=> 3'-UMP. 2',3'-Cyclic UMP + H2O <=> 3'-UMP (R03538, EC 3.1.4.16). Catalysed by 2',3'-cyclic-nucleotide 2'-phosphodiesterase: BOQ54_13805.
- 3'-UMP <=> Uridine. 3'-UMP + H2O <=> Uridine + Orthophosphate (R01877, EC 3.1.3.6). Catalysed by 5'/3'-nucleotidase: BOQ54_03580, BOQ54_10360.
- Carbamate <=> Carbamoyl phosphate. ATP + Carbamate <=> ADP + Carbamoyl phosphate (R01395, EC 6.3.5.5). Catalysed by carbamoyl-phosphate synthase large subunit: BOQ54_12995; carbamoyl-phosphate synthase small subunit: BOQ54_12990.
- L-Selenocysteine <=> L-Alanine + Hydrogen selenide. L-Selenocysteine + Reduced acceptor <=> Hydrogen selenide + L-Alanine + Acceptor (R03599, EC 4.4.1.16). Catalysed by cysteine desulfurase / selenocysteine lyase: BOQ54_09945.
- Phylloquinone <=> Phylloquinol. Phylloquinone + NADH + H+ <=> Phylloquinol + NAD+ (R03816, EC 1.6.5.2). Catalysed by NAD(P)H dehydrogenase (quinone): BOQ54_14630; NAD(P)H dehydrogenase (quinone): BOQ54_06005, BOQ54_17475.
- Glutaminyl-tRNA <=> L-Glutamyl-tRNA(Gln). Glutaminyl-tRNA + L-Glutamate + Orthophosphate + ADP <=> L-Glutamyl-tRNA(Gln) + L-Glutamine + ATP + H2O (R03905, EC 6.3.5.7). Catalysed by aspartyl-tRNA(Asn)/glutamyl-tRNA(Gln) amidotransferase subunit A: BOQ54_05085, gatA (BOQ54_10575); aspartyl-tRNA(Asn)/glutamyl-tRNA(Gln) amidotransferase subunit B: gatB (BOQ54_10560); aspartyl-tRNA(Asn)/glutamyl-tRNA(Gln) amidotransferase subunit C: BOQ54_10580.
- 2',3'-Cyclic CMP <=> 3'-CMP. 2',3'-Cyclic CMP + H2O <=> 3'-CMP (R03929, EC 3.1.4.16). Catalysed by 2',3'-cyclic-nucleotide 2'-phosphodiesterase: BOQ54_13805.
- 3'-CMP <=> Cytidine. 3'-CMP + H2O <=> Cytidine + Orthophosphate (R02370, EC 3.1.3.6). Catalysed by 5'/3'-nucleotidase: BOQ54_03580, BOQ54_10360.
- 2-Hydroxyglutarate <=> 2-Hydroxyglutaryl-CoA. Acetyl-CoA + 2-Hydroxyglutarate <=> Acetate + 2-Hydroxyglutaryl-CoA (R04000, EC 2.8.3.12). Catalysed by glutaconate CoA-transferase, subunit A: BOQ54_18970; glutaconate CoA-transferase, subunit B: BOQ54_18975.
- 3-Hydroxyisovaleryl-CoA <=> 3-Methylcrotonyl-CoA. 3-Hydroxyisovaleryl-CoA <=> 3-Methylcrotonyl-CoA + H2O (R04137, EC 4.2.1.17). Catalysed by enoyl-CoA hydratase: BOQ54_16800; 3-hydroxyacyl-CoA dehydrogenase / enoyl-CoA hydratase / 3-hydroxybutyryl-CoA epimerase: BOQ54_15840.
- (2S,3S)-3-Hydroxy-2-methylbutanoyl-CoA <=> 2-Methylacetoacetyl-CoA. (2S,3S)-3-Hydroxy-2-methylbutanoyl-CoA + NAD+ <=> 2-Methylacetoacetyl-CoA + NADH + H+ (R04203, EC 1.1.1.35). Catalysed by 3-hydroxyacyl-CoA dehydrogenase / enoyl-CoA hydratase / 3-hydroxybutyryl-CoA epimerase: BOQ54_15840.
- (2S,3S)-3-Hydroxy-2-methylbutanoyl-CoA <=> 2-Methylbut-2-enoyl-CoA. (2S,3S)-3-Hydroxy-2-methylbutanoyl-CoA <=> 2-Methylbut-2-enoyl-CoA + H2O (R04204, EC 4.2.1.17). Catalysed by enoyl-CoA hydratase: BOQ54_16800; 3-hydroxyacyl-CoA dehydrogenase / enoyl-CoA hydratase / 3-hydroxybutyryl-CoA epimerase: BOQ54_15840.
- 2-Methylbut-2-enoyl-CoA <=> (S)-2-Methylbutanoyl-CoA. (S)-2-Methylbutanoyl-CoA + Acceptor <=> 2-Methylbut-2-enoyl-CoA + Reduced acceptor (R03172, EC 1.3.8.7). Catalysed by acyl-CoA dehydrogenase: BOQ54_19140.
- 3-(3-Hydroxyphenyl)propanoic acid <=> 3-(2,3-Dihydroxyphenyl)propanoate. 3-(3-Hydroxyphenyl)propanoic acid + Oxygen + NADH + H+ <=> 3-(2,3-Dihydroxyphenyl)propanoate + H2O + NAD+ (R06786, EC 1.14.13.127). Catalysed by 3-(3-hydroxy-phenyl)propionate hydroxylase: BOQ54_10225.
- 5-Hydroxyindoleacetaldehyde <=> 5-Hydroxyindoleacetate. 5-Hydroxyindoleacetaldehyde + NAD+ + H2O <=> 5-Hydroxyindoleacetate + H+ + NADH (R04903, EC 1.2.1.3). Catalysed by aldehyde dehydrogenase (NAD+): BOQ54_10980, BOQ54_17310, BOQ54_17645.
- L-Selenocysteine <=> L-Selenocystathionine. O-Phosphorylhomoserine + L-Selenocysteine <=> L-Selenocystathionine + Orthophosphate (R04944, EC 2.5.1.48). Catalysed by cystathionine gamma-synthase: BOQ54_02785.
- L-Selenocystathionine <=> Selenohomocysteine. L-Selenocystathionine + H2O <=> Selenohomocysteine + Ammonia + Pyruvate (R04941, EC 4.4.1.13). Catalysed by cysteine-S-conjugate beta-lyase: BOQ54_11085.
- Selenohomocysteine <=> L-Selenomethionine. Selenohomocysteine + 5-Methyltetrahydropteroyltri-L-glutamate <=> L-Selenomethionine + Tetrahydropteroyltri-L-glutamate (R09365, EC 2.1.1.13). Catalysed by 5-methyltetrahydrofolate--homocysteine methyltransferase: BOQ54_12745.
- L-Selenomethionine <=> Methaneselenol. L-Selenomethionine + H2O <=> Methaneselenol + Ammonia + 2-Oxobutanoate (R04770, EC 4.4.1.11). Catalysed by methionine-gamma-lyase: BOQ54_12095.
- L-Selenomethionine <=> Selenomethionyl-tRNA(Met). ATP + L-Selenomethionine + tRNA(Met) <=> AMP + Diphosphate + Selenomethionyl-tRNA(Met) (R04773, EC 6.1.1.10). Catalysed by methionyl-tRNA synthetase: BOQ54_10060.
- L-Selenocysteine <=> L-Selenocystathionine. O-Succinyl-L-homoserine + L-Selenocysteine <=> L-Selenocystathionine + Succinate (R04946, EC 2.5.1.48). Catalysed by cystathionine gamma-synthase: BOQ54_02785.
- D-Urobilinogen <=> Bilirubin beta-diglucuronide. Bilirubin beta-diglucuronide + 2 H2O + 3 Reduced acceptor <=> D-Urobilinogen + 2 D-Glucuronate + 3 Acceptor (R04979, EC 3.2.1.31). Catalysed by beta-glucuronidase: BOQ54_18380.
- 2',3'-Cyclic GMP <=> Guanosine 3'-phosphate. 2',3'-Cyclic GMP + H2O <=> Guanosine 3'-phosphate (R05135, EC 3.1.4.16). Catalysed by 2',3'-cyclic-nucleotide 2'-phosphodiesterase: BOQ54_13805.
- Guanosine 3'-phosphate <=> Guanosine. Guanosine 3'-phosphate + H2O <=> Guanosine + Orthophosphate (R02148, EC 3.1.3.6). Catalysed by 5'/3'-nucleotidase: BOQ54_03580, BOQ54_10360.
- trans-3-Chloroacrylic acid <=> trans-3-Chloroallyl aldehyde. trans-3-Chloroallyl aldehyde + H2O <=> trans-3-Chloroacrylic acid + 2 H+ (R05237, EC 1.2.1.3). Catalysed by aldehyde dehydrogenase (NAD+): BOQ54_10980, BOQ54_17310, BOQ54_17645.
- trans-3-Chloroallyl aldehyde <=> trans-3-Chloro-2-propene-1-ol. trans-3-Chloro-2-propene-1-ol + NAD+ <=> trans-3-Chloroallyl aldehyde + NADH + H+ (R05233, EC 1.1.1.1). Catalysed by S-(hydroxymethyl)glutathione dehydrogenase / alcohol dehydrogenase: BOQ54_19045; alcohol dehydrogenase, propanol-preferring: BOQ54_08710.
- cis-3-Chloroacrylic acid <=> cis-3-Chloroallyl aldehyde. cis-3-Chloroallyl aldehyde + H2O <=> cis-3-Chloroacrylic acid + 2 H+ (R05238, EC 1.2.1.3). Catalysed by aldehyde dehydrogenase (NAD+): BOQ54_10980, BOQ54_17310, BOQ54_17645.
- cis-3-Chloroallyl aldehyde <=> cis-3-Chloro-2-propene-1-ol. cis-3-Chloro-2-propene-1-ol + NAD+ <=> cis-3-Chloroallyl aldehyde + NADH + H+ (R05234, EC 1.1.1.1). Catalysed by S-(hydroxymethyl)glutathione dehydrogenase / alcohol dehydrogenase: BOQ54_19045; alcohol dehydrogenase, propanol-preferring: BOQ54_08710.
- Chloroacetic acid <=> Chloroacetaldehyde. Chloroacetaldehyde + NAD+ + H2O <=> Chloroacetic acid + NADH + H+ (R05286, EC 1.2.1.3). Catalysed by aldehyde dehydrogenase (NAD+): BOQ54_10980, BOQ54_17310, BOQ54_17645.
- Chloroacetic acid <=> Glycolate. Chloroacetic acid + H2O <=> Glycolate + Hydrochloric acid (R05287, EC 3.8.1.2, 3.8.1.3). Catalysed by 2-haloacid dehalogenase: BOQ54_04140, BOQ54_08645, BOQ54_16170, BOQ54_16935; haloacetate dehalogenase: BOQ54_05510.
- Fluorene <=> Fluoren-9-ol. Fluorene + Oxygen + NADH + H+ <=> Fluoren-9-ol + NAD+ + H2O (R05422, EC 1.14.12.12, 1.14.12.-). Catalysed by naphthalene 1,2-dioxygenase ferredoxin reductase component: BOQ54_10960.
- cis-2-Chloro-4-carboxymethylenebut-2-en-1,4-olide <=> 2-Chloromaleylacetate. cis-2-Chloro-4-carboxymethylenebut-2-en-1,4-olide + H2O <=> 2-Chloromaleylacetate (R05511, EC 3.1.1.45). Catalysed by carboxymethylenebutenolidase: BOQ54_10170.
- Cobalt-precorrin 3 <=> Cobalt-precorrin 4. Cobalt-precorrin 3 + S-Adenosyl-L-methionine <=> Cobalt-precorrin 4 + S-Adenosyl-L-homocysteine (R05809, EC 2.1.1.131). Catalysed by precorrin-3B C17-methyltransferase / cobalt-factor III methyltransferase: BOQ54_02615.
- D-Sorbitol <=> Sorbitol 6-phosphate. Protein N(pi)-phospho-L-histidine + D-Sorbitol <=> Protein histidine + Sorbitol 6-phosphate (R05820, EC 2.7.1.198). Catalysed by glucitol/sorbitol PTS system EIIA component: BOQ54_03645; glucitol/sorbitol PTS system EIIB component: BOQ54_03640; glucitol/sorbitol PTS system EIIC component: BOQ54_03635.
- L-Allothreonine <=> Glycine. L-Allothreonine <=> Glycine + Acetaldehyde (R06171, EC 4.1.2.48). Catalysed by threonine aldolase: BOQ54_14100.
- (R,R)-Tartaric acid <=> 2-Hydroxy-3-oxosuccinate. (R,R)-Tartaric acid + NAD+ <=> 2-Hydroxy-3-oxosuccinate + NADH + H+ (R06180, EC 1.1.1.93). Catalysed by tartrate dehydrogenase/decarboxylase / D-malate dehydrogenase: BOQ54_16920.
- Anthracene <=> Anthracene-cis-1,2-dihydrodiol. Anthracene + Oxygen + NADH + H+ <=> Anthracene-cis-1,2-dihydrodiol + NAD+ (R07704, EC 1.14.12.12). Catalysed by naphthalene 1,2-dioxygenase ferredoxin reductase component: BOQ54_10960.
- 3-Fluoro-cis,cis-muconate <=> 4-Fluoromuconolactone (R08116, EC 5.5.1.1). Catalysed by muconate cycloisomerase: BOQ54_02980.
- 4-Fluoromuconolactone <=> 2-Maleylacetate. 4-Fluoromuconolactone + H2O <=> 2-Maleylacetate + Hydrofluoric acid (R08121, EC 3.1.1.45). Catalysed by carboxymethylenebutenolidase: BOQ54_10170.
- 1D-chiro-Inositol <=> 1-Keto-D-chiro-inositol. 1D-chiro-Inositol + NAD+ <=> 1-Keto-D-chiro-inositol + NADH + H+ (R09951, EC 1.1.1.369). Catalysed by myo-inositol 2-dehydrogenase / D-chiro-inositol 1-dehydrogenase: BOQ54_03500, BOQ54_06370.
- 1-Keto-D-chiro-inositol <=> 2,4,6/3,5-Pentahydroxycyclohexanone (R09952, EC 5.3.99.11). Catalysed by 2-keto-myo-inositol isomerase: BOQ54_05105.
- 2-Dehydro-3-deoxy-L-fuconate <=> 2,4-Diketo-3-deoxy-L-fuconate. 2-Dehydro-3-deoxy-L-fuconate + NAD+ <=> 2,4-Diketo-3-deoxy-L-fuconate + NADH + H+ (R10690, EC 1.1.1.434). Catalysed by 2-dehydro-3-deoxy-L-fuconate 4-dehydrogenase: BOQ54_14680, BOQ54_17655.
- (S)-2-Aminobutanoate <=> 2-Oxobutanoate. (S)-2-Aminobutanoate + 2-Oxoglutarate <=> 2-Oxobutanoate + L-Glutamate (R10991, EC 2.6.1.42). Catalysed by branched-chain amino acid aminotransferase: BOQ54_08650, BOQ54_13700.
- (S)-2-Aminobutanoate <=> gamma-L-Glutamyl-L-2-aminobutyrate. ATP + L-Glutamate + (S)-2-Aminobutanoate <=> ADP + Orthophosphate + gamma-L-Glutamyl-L-2-aminobutyrate (R10993, EC 6.3.2.2). Catalysed by glutamate---cysteine ligase: BOQ54_05585.
- gamma-L-Glutamyl-L-2-aminobutyrate <=> Ophthalmate. ATP + gamma-L-Glutamyl-L-2-aminobutyrate + Glycine <=> ADP + Orthophosphate + Ophthalmate (R10994, EC 6.3.2.3). Catalysed by glutathione synthase: BOQ54_16750.
- H. pylori KDO2-lipid IVA <=> Stearoyl-KDO2-lipid IVA. Octadecanoyl-[acyl-carrier protein] + H. pylori KDO2-lipid IVA <=> Stearoyl-KDO2-lipid IVA + Acyl-carrier protein (R12193, EC 2.3.1.-). Catalysed by Kdo2-lipid IVA lauroyltransferase/acyltransferase: BOQ54_02255.
- Acyl-[acyl-carrier protein] <=> Acyl phosphate. Acyl-[acyl-carrier protein] + Orthophosphate <=> Acyl phosphate + Acyl-carrier protein (R12240, EC 2.3.1.274). Catalysed by phosphate acyltransferase: BOQ54_08155.
- Acyl-[acyl-carrier protein] + Malonyl-[acyl-carrier protein] <=> 3-Oxoacyl-[acyl-carrier protein] + CO2 + Acyl-carrier protein (R02768, EC 2.3.1.179, 2.3.1.41). Catalysed by 3-oxoacyl-[acyl-carrier-protein] synthase I: BOQ54_00200; 3-oxoacyl-[acyl-carrier-protein] synthase II: BOQ54_02270, BOQ54_02275, BOQ54_07590.

[Other genes on the map]
- BOQ54_03460: cytochrome-c oxidase, cbb3-type subunit I [K00404; EC 7.1.1.9]
- BOQ54_03455: cytochrome-c oxidase, cbb3-type subunit II [K00405]
- BOQ54_03445: cytochrome-c oxidase, cbb3-type subunit III [K00406]
- BOQ54_03450: cytochrome C oxidase Cbb3 [K00407]
- BOQ54_13255: cytochrome b [K00410]
- BOQ54_13260: ubiquinol-cytochrome c reductase iron-sulfur subunit [K00411; EC 7.1.1.8]
- BOQ54_13250: cytochrome c1 [K00413]
- BOQ54_18850: cyd operon protein YbgT [K00424; EC 7.1.1.7]
- BOQ54_05685: F0F1 ATP synthase subunit A [K02108]
- BOQ54_05695: F0F1 ATP synthase subunit B' [K02109]
- BOQ54_05700: ATP F0F1 synthase subunit B [K02109]
- BOQ54_05690: F0F1 ATP synthase subunit C [K02110]
- BOQ54_01905: F0F1 ATP synthase subunit alpha [K02111; EC 7.1.2.2, 7.2.2.1]
- BOQ54_01895: F0F1 ATP synthase subunit beta [K02112; EC 7.1.2.2, 7.2.2.1]
- BOQ54_01910: ATP synthase F1 subunit delta [K02113]
- BOQ54_01890: F0F1 ATP synthase subunit epsilon [K02114]
- BOQ54_01900: F0F1 ATP synthase subunit gamma [K02115]
- BOQ54_05760: cytochrome c oxidase assembly protein [K02258]
- BOQ54_05745: cytochrome c oxidase subunit I [K02274; EC 7.1.1.9]
- BOQ54_18345: cytochrome c oxidase subunit I [K02274; EC 7.1.1.9]
- BOQ54_05740: cytochrome c oxidase subunit II [K02275; EC 7.1.1.9]
- BOQ54_15510: cytochrome c oxidase subunit II [K02275; EC 7.1.1.9]
- BOQ54_18350: cytochrome-c oxidase [K02275; EC 7.1.1.9]
- BOQ54_05765: cytochrome c oxidase subunit 3 [K02276; EC 7.1.1.9]
- BOQ54_18335: bb3-type cytochrome oxidase subunit IV [K02276; EC 7.1.1.9]
- BOQ54_18340: cytochrome-c oxidase [K02276; EC 7.1.1.9]
- BOQ54_18330: cytochrome C oxidase subunit IV [K02277; EC 7.1.1.9]
- BOQ54_01510: fucose-binding protein [K02431; EC 5.1.3.29]
- BOQ54_12695: penicillin-binding protein [K03587; EC 3.4.16.4]
- BOQ54_01445: monofunctional biosynthetic peptidoglycan transglycosylase [K03814; EC 2.4.99.28]
- BOQ54_01055: penicillin-binding protein [K05366; EC 2.4.99.28, 3.4.16.4]
- BOQ54_06505: penicillin-binding protein [K05366; EC 2.4.99.28, 3.4.16.4]
- BOQ54_09890: penicillin-binding protein [K05366; EC 2.4.99.28, 3.4.16.4]
- BOQ54_10830: penicillin-binding protein 1C [K05367; EC 2.4.99.28]
- BOQ54_10045: D-alanyl-D-alanine carboxypeptidase [K07258; EC 3.4.16.4]
- BOQ54_03345: cytochrome c family protein [K08738]
- BOQ54_06730: cytochrome c family protein [K08738]
- BOQ54_07280: hypothetical protein [K08738]
- BOQ54_09675: cytochrome C [K08738]
- BOQ54_16110: cytochrome c family protein [K08738]
- BOQ54_18355: cytochrome c family protein [K08738]
- BOQ54_19200: ornithine monooxygenase [K10531; EC 1.14.13.195, 1.14.13.196]
- BOQ54_15515: cytochrome c oxidase subunit I [K15408; EC 7.1.1.9]
- BOQ54_17990: sterol-binding protein [K24843]

[Modules complete in this genome]
- Valine/isoleucine biosynthesis, pyruvate => valine / 2-oxobutanoate => isoleucine (M00019)
- Serine biosynthesis, glycerate-3P => serine (M00020)
- Cysteine biosynthesis, serine => cysteine (M00021)
- Tryptophan biosynthesis, chorismate => tryptophan (M00023)
- Histidine biosynthesis, PRPP => histidine (M00026)
- Ornithine biosynthesis, glutamate => ornithine (M00028)
- De novo purine biosynthesis, PRPP + glutamine => IMP (M00048)
- Adenine ribonucleotide biosynthesis, IMP => ADP,ATP (M00049)
- Guanine ribonucleotide biosynthesis, IMP => GDP,GTP (M00050)
- Pyrimidine ribonucleotide biosynthesis, UMP => UDP/UTP,CDP/CTP (M00052)
- Cytochrome c oxidase, cbb3-type (M00156)
- Polyamine biosynthesis, arginine => ornithine => putrescine (M00134)
- beta-Oxidation, acyl-CoA synthesis (M00086)
- Glucuronate degradation, glucuronate => pyruvate + glyceraldehyde-3P (M00061)
- Cytochrome bd ubiquinol oxidase (M00153)
- Histidine degradation, histidine => N-formiminoglutamate => glutamate (M00045)
- NADH:quinone oxidoreductase, prokaryotes (M00144)
- Succinate dehydrogenase, prokaryotes (M00149)
- Citrate cycle, first carbon oxidation, oxaloacetate => 2-oxoglutarate (M00010)
- Citrate cycle, second carbon oxidation, 2-oxoglutarate => oxaloacetate (M00011)
- Glycolysis, core module involving three-carbon compounds (M00002)
- Gluconeogenesis, oxaloacetate => fructose-6P (M00003)
- PRPP biosynthesis, ribose-5P => PRPP (M00005)
- NAD biosynthesis, aspartate => quinolinate => NAD (M00115)
- Glutathione biosynthesis, glutamate => glutathione (M00118)
- Pentose phosphate pathway, non-oxidative phase, fructose-6P => ribose-5P (M00007)
- Citrate cycle (TCA cycle, Krebs cycle) (M00009)
- Proline biosynthesis, glutamate => proline (M00015)
- Lysine biosynthesis, succinyl-DAP pathway, aspartate => lysine (M00016)
- Methionine biosynthesis, aspartate => homoserine => methionine (M00017)
- Threonine biosynthesis, aspartate => homoserine => threonine (M00018)
- Coenzyme A biosynthesis, pantothenate => CoA (M00120)
- Biotin biosynthesis, pimeloyl-ACP/CoA => biotin (M00123)
- Propanoyl-CoA metabolism, propanoyl-CoA => succinyl-CoA (M00741)
- Denitrification, nitrate => nitrogen (M00529)
- Cytochrome bc1 complex respiratory unit (M00151)
- Cytochrome c oxidase, prokaryotes (M00155)
- UDP-Glc biosynthesis, Glc => UDP-Glc (M00549)
- Glycine cleavage system (M00621)
- Assimilatory nitrate reduction, nitrate => ammonia (M00531)
- Isoleucine biosynthesis, threonine => 2-oxobutanoate => isoleucine (M00570)
- F-type ATPase, prokaryotes and chloroplasts (M00157)
- Phosphate acetyltransferase-acetate kinase pathway, acetyl-CoA => acetate (M00579)
- Leucine biosynthesis, 2-oxoisovalerate => 2-oxoisocaproate (M00432)
- Fatty acid biosynthesis, initiation (M00082)
- Fatty acid biosynthesis, elongation (M00083)
- Pyruvate oxidation, pyruvate => acetyl-CoA (M00307)
- Phosphatidylcholine (PC) biosynthesis, PE => PC (M00091)
- Phosphatidylethanolamine (PE) biosynthesis, PA => PS => PE (M00093)
- CAM (Crassulacean acid metabolism), light (M00169)
- Arginine biosynthesis, ornithine => arginine (M00844)
- dTDP-L-Rha biosynthesis, Glc-1P => dTDP-L-Rha (M00793)
- Lipoic acid biosynthesis, plants and bacteria, octanoyl-ACP => dihydrolipoyl-E2/H (M00881)
- Molybdenum cofactor biosynthesis, GTP => molybdenum cofactor (M00880)
- Proline degradation, proline => glutamate (M00970)
- Guanine ribonucleotide degradation, GMP => Urate (M00959)
- UDP-GlcNAc biosynthesis, prokaryotes, Fru-6P => UDP-GlcNAc (M00909)
- Adenine ribonucleotide degradation, AMP => Urate (M00958)
- Ectoine degradation, ectoine => aspartate (M00919)
- Thiamine salvage pathway, HMP/HET => TMP (M00899)
- UDP-MurNAc biosynthesis, Fru-6P => UDP-MurNAc (M00995)
- GDP-L-Fuc biosynthesis, GDP-Man => GDP-L-Fuc (M01016)
- UDP-GlcA/GalA biosynthesis, UDP-Glc => UDP-GlcA => UDP-GalA (M00999)
- Sulfide oxidation, sulfide => sulfur (M00985)
- GDP-Man biosynthesis, Fru-6P => GDP-Man (M01000)
